Fatty acid elongation in an organism or community that the file does not name
Subsystem of MEint6647 (celawson87/reverseEcology), a genome-scale metabolic model of an organism or community that the file does not name. It holds 18 reactions and 3 genes.
The model file names no subsystems; reactions are grouped by the subsystem or pathway that their identifiers have in BiGG, VMH, KEGG or MetaCyc, so a group may be only a fragment of its pathway.

reaction | equation | compartment | EC | gene rule | PMID
(S)-3-Hydroxytetradecanoyl-CoA hydro-lyase | (S)-3-Hydroxytetradecanoyl-CoA <=> H2O + (2E)-Tetradecenoyl-CoA | cytosol | 4.2.1.17, 4.2.1.74 | MEint6647_CDS_1031 | -
Lauroyl-CoA:acetyl-CoA C-acyltransferase | Acetyl-CoA + Lauroyl-CoA <=> CoA + 3-Oxotetradecanoyl-CoA | cytosol | 2.3.1.16 | MEint6647_CDS_1033 | -
(S)-3-Hydroxytetradecanoyl-CoA:NAD+ oxidoreductase | NAD + (S)-3-Hydroxytetradecanoyl-CoA <=> NADH + H+ + 3-Oxotetradecanoyl-CoA | cytosol | 1.1.1.211, 1.1.1.35 | unknown gene and MEint6647_CDS_1038 | -
(S)-Hydroxydecanoyl-CoA:NAD+ oxidoreductase | NAD + (S)-Hydroxydecanoyl-CoA <=> NADH + H+ + 3-Oxodecanoyl-CoA | cytosol | 1.1.1.211, 1.1.1.35 | unknown gene and MEint6647_CDS_1038 | -
Octanoyl-CoA:acetyl-CoA C-acyltransferase | Acetyl-CoA + Octanoyl-CoA <=> CoA + 3-Oxodecanoyl-CoA | cytosol | 2.3.1.16 | MEint6647_CDS_1033 | -
(S)-Hydroxydecanoyl-CoA hydro-lyase | (S)-Hydroxydecanoyl-CoA <=> H2O + (2E)-Decenoyl-CoA | cytosol | 4.2.1.17, 4.2.1.74 | MEint6647_CDS_1031 | -
(S)-3-Hydroxydodecanoyl-CoA hydro-lyase | (S)-3-Hydroxydodecanoyl-CoA <=> H2O + (2E)-Dodecenoyl-CoA | cytosol | 4.2.1.17, 4.2.1.74 | MEint6647_CDS_1031 | -
Hexanoyl-CoA:acetyl-CoA C-acyltransferase | Acetyl-CoA + Hexanoyl-CoA <=> CoA + 3-Oxooctanoyl-CoA | cytosol | 2.3.1.16 | MEint6647_CDS_1033 | -
(S)-Hydroxyoctanoyl-CoA:NAD+ oxidoreductase | NAD + (S)-Hydroxyoctanoyl-CoA <=> NADH + H+ + 3-Oxooctanoyl-CoA | cytosol | 1.1.1.211, 1.1.1.35 | unknown gene and MEint6647_CDS_1038 | -
(S)-3-Hydroxyhexadecanoyl-CoA:NAD+ oxidoreductase | NAD + (S)-3-Hydroxyhexadecanoyl-CoA <=> NADH + H+ + 3-Oxopalmitoyl-CoA | cytosol | 1.1.1.211, 1.1.1.35 | unknown gene and MEint6647_CDS_1038 | -
myristoyl-CoA:acetylCoA C-myristoyltransferase | Acetyl-CoA + Myristoyl-CoA <=> CoA + 3-Oxopalmitoyl-CoA | cytosol | 2.3.1.155, 2.3.1.16 | MEint6647_CDS_1033 | -
(S)-3-Hydroxydodecanoyl-CoA:NAD+ oxidoreductase | NAD + (S)-3-Hydroxydodecanoyl-CoA <=> NADH + H+ + 3-Oxododecanoyl-CoA | cytosol | 1.1.1.211, 1.1.1.35 | unknown gene and MEint6647_CDS_1038 | -
Decanoyl-CoA:acetyl-CoA C-acyltransferase | Acetyl-CoA + Decanoyl-CoA <=> CoA + 3-Oxododecanoyl-CoA | cytosol | 2.3.1.16 | MEint6647_CDS_1033 | -
(S)-Hydroxyhexanoyl-CoA hydro-lyase | (S)-Hydroxyhexanoyl-CoA <=> H2O + (2E)-Hexenoyl-CoA | cytosol | 4.2.1.-, 4.2.1.17, 4.2.1.74 | MEint6647_CDS_1031 | -
Acetyl-CoA:acetyl-CoA C-acetyltransferase | Acetyl-CoA + Butyryl-CoA <=> CoA + 3-Oxohexanoyl-CoA | cytosol | 2.3.1.16, 2.3.1.9 | MEint6647_CDS_1033 or MEint6647_CDS_1033 | -
(S)-Hydroxyhexanoyl-CoA:NAD+ oxidoreductase | NAD + (S)-Hydroxyhexanoyl-CoA <=> NADH + H+ + 3-Oxohexanoyl-CoA | cytosol | 1.1.1.211, 1.1.1.35 | unknown gene and MEint6647_CDS_1038 | -
(S)-3-Hydroxyhexadecanoyl-CoA hydro-lyase | (S)-3-Hydroxyhexadecanoyl-CoA <=> H2O + (2E)-Hexadecenoyl-CoA | cytosol | 4.2.1.17, 4.2.1.74 | MEint6647_CDS_1031 | -
(S)-Hydroxyoctanoyl-CoA hydro-lyase | (S)-Hydroxyoctanoyl-CoA <=> H2O + (2E)-Octenoyl-CoA | cytosol | 4.2.1.17, 4.2.1.74 | MEint6647_CDS_1031 | -

Genes: MEint6647_CDS_1031, MEint6647_CDS_1033, MEint6647_CDS_1038